2-Oxocarboxylic acid metabolism - Brucella abortus bv. 2 86/8/59
KEGG pathway babo01210
Organism: Brucella abortus bv. 2 86/8/59 (Prokaryotes > Bacteria > Alphaproteobacteria > Brucella)
Projected from a reference pathway through KEGG orthologs, so not all of it need apply to this organism.
Class: Pathway map

[Valine/isoleucine biosynthesis, pyruvate => valine / 2-oxobutanoate => isoleucine (module M00019, complete in this genome)]
1) Pyruvate => (S)-2-Acetolactate. (S)-2-Acetolactate + CO2 <=> 2 Pyruvate (R00226, EC 2.2.1.6). Catalysed by acetolactate synthase I/II/III large subunit: ilvB (DK55_1376), DK55_2282; acetolactate synthase I/III small subunit: ilvN (DK55_1375).
2) (S)-2-Acetolactate <=> 3-Hydroxy-3-methyl-2-oxobutanoic acid (R05071, EC 1.1.1.86). Catalysed by ketol-acid reductoisomerase: ilvC (DK55_1369).
3) 3-Hydroxy-3-methyl-2-oxobutanoic acid => (R)-2,3-Dihydroxy-3-methylbutanoate. (R)-2,3-Dihydroxy-3-methylbutanoate + NADP+ <=> 3-Hydroxy-3-methyl-2-oxobutanoic acid + NADPH + H+ (R04440, EC 1.1.1.86). Catalysed by ketol-acid reductoisomerase: ilvC.
* Alternative to steps 2-3: (S)-2-Acetolactate => (R)-2,3-Dihydroxy-3-methylbutanoate. (R)-2,3-Dihydroxy-3-methylbutanoate + NADP+ <=> (S)-2-Acetolactate + NADPH + H+ (R04439, EC 1.1.1.86). Catalysed by ketol-acid reductoisomerase: ilvC.
4) (R)-2,3-Dihydroxy-3-methylbutanoate => 3-Methyl-2-oxobutanoic acid. (R)-2,3-Dihydroxy-3-methylbutanoate <=> 3-Methyl-2-oxobutanoic acid + H2O (R04441, EC 4.2.1.9). Catalysed by dihydroxy-acid dehydratase: ilvD (DK55_117).
5) 3-Methyl-2-oxobutanoic acid <=> L-Valine. L-Valine + 2-Oxoglutarate <=> 3-Methyl-2-oxobutanoic acid + L-Glutamate (R01214, EC 2.6.1.42). Catalysed by branched-chain amino acid aminotransferase: DK55_2547.
6) New starting compound: 2-Oxobutanoate => (S)-2-Aceto-2-hydroxybutanoate. Pyruvate + 2-Oxobutanoate <=> (S)-2-Aceto-2-hydroxybutanoate + CO2 (R08648, EC 2.2.1.6). Catalysed by acetolactate synthase I/II/III large subunit: ilvB, DK55_2282; acetolactate synthase I/III small subunit: ilvN.
7) (S)-2-Aceto-2-hydroxybutanoate <=> (R)-3-Hydroxy-3-methyl-2-oxopentanoate (R05069, EC 1.1.1.86). Catalysed by ketol-acid reductoisomerase: ilvC.
8) (R)-3-Hydroxy-3-methyl-2-oxopentanoate => (R)-2,3-Dihydroxy-3-methylpentanoate. (R)-2,3-Dihydroxy-3-methylpentanoate + NADP+ <=> (R)-3-Hydroxy-3-methyl-2-oxopentanoate + NADPH + H+ (R05068, EC 1.1.1.86). Catalysed by ketol-acid reductoisomerase: ilvC.
9) (R)-2,3-Dihydroxy-3-methylpentanoate => (S)-3-Methyl-2-oxopentanoic acid. (R)-2,3-Dihydroxy-3-methylpentanoate <=> (S)-3-Methyl-2-oxopentanoic acid + H2O (R05070, EC 4.2.1.9). Catalysed by dihydroxy-acid dehydratase: ilvD.
10) (S)-3-Methyl-2-oxopentanoic acid <=> L-Isoleucine. L-Isoleucine + 2-Oxoglutarate <=> (S)-3-Methyl-2-oxopentanoic acid + L-Glutamate (R02199, EC 2.6.1.42). Catalysed by branched-chain amino acid aminotransferase: DK55_2547.

[Citrate cycle, first carbon oxidation, oxaloacetate => 2-oxoglutarate (module M00010, complete in this genome)]
1) Oxaloacetate + Acetyl-CoA => Citrate. Citrate + CoA <=> Acetyl-CoA + H2O + Oxaloacetate (R00351, EC 2.3.3.1). Catalysed by citrate synthase: gltA (DK55_1153).
2) Citrate => Isocitrate. Citrate <=> cis-Aconitate + H2O (R01325, EC 4.2.1.3). Catalysed by aconitate hydratase: acnA (DK55_111). Then: Isocitrate <=> cis-Aconitate + H2O (R01900, EC 4.2.1.3). Catalysed by aconitate hydratase: acnA. Alternatively: Citrate <=> Isocitrate (R01324, EC 4.2.1.3). Catalysed by aconitate hydratase: acnA.
3) Isocitrate => 2-Oxoglutarate. Isocitrate + NADP+ <=> Oxalosuccinate + NADPH + H+ (R01899, EC 1.1.1.42). Catalysed by isocitrate dehydrogenase: DK55_1199. Then: Oxalosuccinate <=> 2-Oxoglutarate + CO2 (R00268, EC 1.1.1.42). Catalysed by isocitrate dehydrogenase: DK55_1199. Alternatively: Isocitrate + NADP+ <=> 2-Oxoglutarate + CO2 + NADPH + H+ (R00267, EC 1.1.1.42). Catalysed by isocitrate dehydrogenase: DK55_1199.

[Ornithine biosynthesis, glutamate => ornithine (module M00028, complete in this genome)]
1) L-Glutamate => N-Acetyl-L-glutamate. Acetyl-CoA + L-Glutamate <=> CoA + N-Acetyl-L-glutamate (R00259, EC 2.3.1.1). Catalysed by glutamate N-acetyltransferase / amino-acid N-acetyltransferase: argJ (DK55_1881).
2) N-Acetyl-L-glutamate => N-Acetyl-L-glutamate 5-phosphate. ATP + N-Acetyl-L-glutamate <=> ADP + N-Acetyl-L-glutamate 5-phosphate (R02649, EC 2.7.2.8). Catalysed by acetylglutamate kinase: argB (DK55_2930).
3) N-Acetyl-L-glutamate 5-phosphate => N-Acetyl-L-glutamate 5-semialdehyde. N-Acetyl-L-glutamate 5-semialdehyde + Orthophosphate + NADP+ <=> N-Acetyl-L-glutamate 5-phosphate + NADPH + H+ (R03443, EC 1.2.1.38). Catalysed by N-acetyl-gamma-glutamyl-phosphate reductase: argC (DK55_804).
4) N-Acetyl-L-glutamate 5-semialdehyde => N-Acetylornithine. N-Acetylornithine + 2-Oxoglutarate <=> N-Acetyl-L-glutamate 5-semialdehyde + L-Glutamate (R02283, EC 2.6.1.11). Catalysed by acetylornithine/N-succinyldiaminopimelate aminotransferase: argD (DK55_350).
5) N-Acetylornithine => L-Ornithine. N-Acetylornithine + L-Glutamate <=> L-Ornithine + N-Acetyl-L-glutamate (R02282, EC 2.3.1.35). Catalysed by glutamate N-acetyltransferase / amino-acid N-acetyltransferase: argJ.

[Leucine biosynthesis, 2-oxoisovalerate => 2-oxoisocaproate (module M00432, complete in this genome)]
1) 3-Methyl-2-oxobutanoic acid + Acetyl-CoA => alpha-Isopropylmalate. alpha-Isopropylmalate + CoA <=> Acetyl-CoA + 3-Methyl-2-oxobutanoic acid + H2O (R01213, EC 2.3.3.13). Catalysed by 2-isopropylmalate synthase: leuA (DK55_1538), DK55_698, DK55_700.
2) alpha-Isopropylmalate => (2R,3S)-3-Isopropylmalate. alpha-Isopropylmalate <=> 2-Isopropylmaleate + H2O (R03968, EC 4.2.1.33). Catalysed by 3-isopropylmalate/(R)-2-methylmalate dehydratase large subunit: leuC (DK55_1849); 3-isopropylmalate/(R)-2-methylmalate dehydratase small subunit: leuD (DK55_2345). Then: (2R,3S)-3-Isopropylmalate <=> 2-Isopropylmaleate + H2O (R04001, EC 4.2.1.33). Catalysed by 3-isopropylmalate/(R)-2-methylmalate dehydratase large subunit: leuC; 3-isopropylmalate/(R)-2-methylmalate dehydratase small subunit: leuD.
3) (2R,3S)-3-Isopropylmalate => 4-Methyl-2-oxopentanoate. (2R,3S)-3-Isopropylmalate + NAD+ <=> (2S)-2-Isopropyl-3-oxosuccinate + NADH + H+ (R04426, EC 1.1.1.85). Catalysed by 3-isopropylmalate dehydrogenase: leuB (DK55_2338). Then: 4-Methyl-2-oxopentanoate + CO2 <=> (2S)-2-Isopropyl-3-oxosuccinate (R01652). Non-enzymatic.

[Isoleucine biosynthesis, pyruvate => 2-oxobutanoate (module M00535, partly present)]
1) Pyruvate => (R)-2-Methylmalate. Reaction R07399. No gene is listed for this step.
2) (R)-2-Methylmalate => 2-Methylmaleate. (R)-2-Methylmalate <=> 2-Methylmaleate + H2O (R03896, EC 4.2.1.35). Catalysed by 3-isopropylmalate/(R)-2-methylmalate dehydratase large subunit: leuC; 3-isopropylmalate/(R)-2-methylmalate dehydratase small subunit: leuD.
3) 2-Methylmaleate => D-erythro-3-Methylmalate. 2-Methylmaleate + H2O <=> D-erythro-3-Methylmalate (R03898, EC 4.2.1.35). Catalysed by 3-isopropylmalate/(R)-2-methylmalate dehydratase large subunit: leuC; 3-isopropylmalate/(R)-2-methylmalate dehydratase small subunit: leuD.
4) D-erythro-3-Methylmalate => 2-Oxobutanoate. 2-Oxobutanoate + CO2 + NADH + H+ <=> D-erythro-3-Methylmalate + NAD+ (R00994, EC 1.1.1.85). Catalysed by 3-isopropylmalate dehydrogenase: leuB.

[Further reactions]
* L-Aspartate => 4-Phospho-L-aspartate. ATP + L-Aspartate <=> ADP + 4-Phospho-L-aspartate (R00480, EC 2.7.2.4). Catalysed by aspartate kinase: DK55_1817.
* 4-Phospho-L-aspartate => L-Aspartate 4-semialdehyde. L-Aspartate 4-semialdehyde + Orthophosphate + NADP+ <=> 4-Phospho-L-aspartate + NADPH + H+ (R02291, EC 1.2.1.11). Catalysed by aspartate-semialdehyde dehydrogenase: asd (DK55_2341).
* Links 2-Oxoglutarate + L-Phenylalanine and L-Glutamate + Phenylpyruvate. L-Phenylalanine + 2-Oxoglutarate <=> Phenylpyruvate + L-Glutamate (R00694, EC 2.6.1.1). Catalysed by aspartate aminotransferase: DK55_1474.
* Links 2-Oxoglutarate + L-Tyrosine and L-Glutamate + 3-(4-Hydroxyphenyl)pyruvate. L-Tyrosine + 2-Oxoglutarate <=> 3-(4-Hydroxyphenyl)pyruvate + L-Glutamate (R00734, EC 2.6.1.1). Catalysed by aspartate aminotransferase: DK55_1474.
* 2-Oxoglutarate => Succinyl-CoA. 2-Oxoglutarate + CoA + NAD+ <=> Succinyl-CoA + CO2 + NADH + H+ (R08549, EC 1.2.1.105). Catalysed by 2-oxoglutarate dehydrogenase E1 component: sucA (DK55_1866); dihydrolipoyl dehydrogenase: lpdA (DK55_1133), lpdA (DK55_1861), lpdA (DK55_2678); 2-oxoglutarate dehydrogenase E2 component (dihydrolipoamide succinyltransferase): sucB (DK55_1865).
* 2-Oxoadipate => Glutaryl-CoA. 2-Oxoadipate + CoA + NAD+ <=> Glutaryl-CoA + CO2 + NADH + H+ (R01933, EC 1.2.1.-). Catalysed by dihydrolipoyl dehydrogenase: lpdA; 2-oxoglutarate dehydrogenase E2 component (dihydrolipoamide succinyltransferase): sucB.
* Pyruvate => Acetyl-CoA. Pyruvate + CoA + NAD+ <=> Acetyl-CoA + CO2 + NADH + H+ (R00209, EC 1.2.1.104). Catalysed by pyruvate dehydrogenase E1 component subunit alpha: pdhA (DK55_1136); pyruvate dehydrogenase E1 component subunit beta: DK55_1135; dihydrolipoyl dehydrogenase: lpdA; pyruvate dehydrogenase E2 component (dihydrolipoyllysine-residue acetyltransferase): DK55_1134, DK55_3142.
* 3-Methyl-2-oxobutanoic acid => 2-Methylpropanoyl-CoA. 3-Methyl-2-oxobutanoic acid + CoA + NAD+ <=> 2-Methylpropanoyl-CoA + CO2 + NADH + H+ (R01210, EC 1.2.1.25). Catalysed by 2-oxoisovalerate dehydrogenase E1 component subunit alpha: bkdA1 (DK55_2682); 2-oxoisovalerate dehydrogenase E1 component subunit beta: bkdA2 (DK55_2681); dihydrolipoyl dehydrogenase: lpdA; 2-oxoisovalerate dehydrogenase E2 component (dihydrolipoyl transacylase): bkdB (DK55_2680); 2-oxoisovalerate dehydrogenase E1 component: DK55_2985, DK55_3141.
* 2-Oxobutanoate <=> (S)-2-Aminobutanoate. (S)-2-Aminobutanoate + 2-Oxoglutarate <=> 2-Oxobutanoate + L-Glutamate (R10991, EC 2.6.1.42). Catalysed by branched-chain amino acid aminotransferase: DK55_2547.
* (S)-3-Methyl-2-oxopentanoic acid => (S)-2-Methylbutanoyl-CoA. (S)-3-Methyl-2-oxopentanoic acid + CoA + NAD+ <=> (S)-2-Methylbutanoyl-CoA + CO2 + NADH + H+ (R03171, EC 1.2.1.25). Catalysed by 2-oxoisovalerate dehydrogenase E1 component subunit alpha: bkdA1; 2-oxoisovalerate dehydrogenase E1 component subunit beta: bkdA2; dihydrolipoyl dehydrogenase: lpdA; 2-oxoisovalerate dehydrogenase E2 component (dihydrolipoyl transacylase): bkdB; 2-oxoisovalerate dehydrogenase E1 component: DK55_2985, DK55_3141.
* Oxaloacetate <=> L-Aspartate. L-Aspartate + 2-Oxoglutarate <=> Oxaloacetate + L-Glutamate (R00355, EC 2.6.1.1). Catalysed by aspartate aminotransferase: DK55_1474.
* alpha-Isopropylmalate => (2R,3S)-3-Isopropylmalate. (2R,3S)-3-Isopropylmalate <=> alpha-Isopropylmalate (R10170, EC 4.2.1.33). Catalysed by 3-isopropylmalate/(R)-2-methylmalate dehydratase large subunit: leuC; 3-isopropylmalate/(R)-2-methylmalate dehydratase small subunit: leuD.
* (2R,3S)-3-Isopropylmalate => 4-Methyl-2-oxopentanoate. (2R,3S)-3-Isopropylmalate + NAD+ <=> 4-Methyl-2-oxopentanoate + CO2 + NADH + H+ (R10052, EC 1.1.1.85). Catalysed by 3-isopropylmalate dehydrogenase: leuB.
* 4-Methyl-2-oxopentanoate <=> L-Leucine. L-Leucine + 2-Oxoglutarate <=> 4-Methyl-2-oxopentanoate + L-Glutamate (R01090, EC 2.6.1.42). Catalysed by branched-chain amino acid aminotransferase: DK55_2547.
* 4-Methyl-2-oxopentanoate => 3-Methylbutanoyl-CoA. 4-Methyl-2-oxopentanoate + CoA + NAD+ <=> 3-Methylbutanoyl-CoA + CO2 + NADH + H+ (R01651, EC 1.2.1.25). Catalysed by 2-oxoisovalerate dehydrogenase E1 component subunit alpha: bkdA1; 2-oxoisovalerate dehydrogenase E1 component subunit beta: bkdA2; dihydrolipoyl dehydrogenase: lpdA; 2-oxoisovalerate dehydrogenase E2 component (dihydrolipoyl transacylase): bkdB; 2-oxoisovalerate dehydrogenase E1 component: DK55_2985, DK55_3141.
* 2-(2'-Methylthio)ethylmalic acid <=> 3-(2'-Methylthio)ethylmalic acid (R08620, EC 4.2.1.170). Catalysed by 3-isopropylmalate/(R)-2-methylmalate dehydratase large subunit: leuC.
* Links 2-Oxo-5-methylthiopentanoic acid and Homomethionine. 2-Oxo-5-methylthiopentanoic acid + L-Amino acid <=> Homomethionine + 2-Oxo acid (R08622, EC 2.6.1.-). Catalysed by branched-chain amino acid aminotransferase: DK55_2547.
* 2-(3'-Methylthio)propylmalic acid <=> 3-(3'-Methylthio)propylmalic acid (R08624, EC 4.2.1.170). Catalysed by 3-isopropylmalate/(R)-2-methylmalate dehydratase large subunit: leuC.
* Links 2-Oxo-6-methylthiohexanoic acid and Dihomomethionine. 2-Oxo-6-methylthiohexanoic acid + L-Amino acid <=> Dihomomethionine + 2-Oxo acid (R08626, EC 2.6.1.-). Catalysed by branched-chain amino acid aminotransferase: DK55_2547.
* 2-(4'-Methylthio)butylmalic acid <=> 3-(4'-Methylthio)butylmalic acid (R08628, EC 4.2.1.170). Catalysed by 3-isopropylmalate/(R)-2-methylmalate dehydratase large subunit: leuC.
* 2-(5'-Methylthio)pentylmalic acid <=> 3-(5'-Methylthio)pentylmalic acid (R08634, EC 4.2.1.170). Catalysed by 3-isopropylmalate/(R)-2-methylmalate dehydratase large subunit: leuC.
* 2-(6'-Methylthio)hexylmalic acid <=> 3-(6'-Methylthio)hexylmalic acid (R08641, EC 4.2.1.170). Catalysed by 3-isopropylmalate/(R)-2-methylmalate dehydratase large subunit: leuC.
* 2-(7'-Methylthio)heptylmalic acid <=> 3-(7'-Methylthio)heptylmalic acid (R08645, EC 4.2.1.170). Catalysed by 3-isopropylmalate/(R)-2-methylmalate dehydratase large subunit: leuC.

[Modules complete in this genome]
* Valine/isoleucine biosynthesis, pyruvate => valine / 2-oxobutanoate => isoleucine (M00019)
* Ornithine biosynthesis, glutamate => ornithine (M00028)
* Citrate cycle, first carbon oxidation, oxaloacetate => 2-oxoglutarate (M00010)
* Citrate cycle, second carbon oxidation, 2-oxoglutarate => oxaloacetate (M00011)
* Leucine biosynthesis, 2-oxoisovalerate => 2-oxoisocaproate (M00432)
* Pyruvate oxidation, pyruvate => acetyl-CoA (M00307)
